Vitamin A metabolism in Enterococcus faecalis ERV129
Subsystem of AGORA2 Enterococcus faecalis ERV129, a genome-scale metabolic model of Enterococcus faecalis ERV129, version 2.01. It holds 4 reactions and 8 genes.

reaction | equation | compartment | EC | gene rule | PMID
Retinol Dehydrogenase (All-Trans) | NAD+ + All-trans-Retinol <=> H+ + NADH + All-trans-Retinal | cytosol | 1.1.1.1, 1.1.1.105 | WP_002359028.1 or HMPREF1330_RS10120 or HMPREF1330_RS06450 or HMPREF1330_RS19020 or WP_002382342.1 | -
Retinol Isomerase (11-Cis) | All-trans-Retinol <=> 11-cis-retinol | cytosol | 5.2.1.7 | WP_002357096.1 | -
Long-Chain-Alcohol O-Fatty-Acyltransferase | Palmitoyl-CoA (n-C16:0CoA) + 11-cis-retinol <=> 11-Cis-Retinyl-Palmitate + CoA | cytosol | 2.3.1.75, 2.3.1.76, 2.3.1.135 | WP_002355836.1 or HMPREF1330_RS06695 | -
Acyl-CoA:retinol O-acyltransferase | Acyl coenzyme A + All-trans-Retinol <=> Retinyl Ester + CoA + H+ | cytosol | - | HMPREF1330_RS06695 or WP_002355836.1 | -

Genes: WP_002355836.1, HMPREF1330_RS06695, WP_002359028.1, HMPREF1330_RS10120, HMPREF1330_RS06450, HMPREF1330_RS19020, WP_002382342.1, WP_002357096.1